One subsystem of Lactobacillus paracollinoides DSM 15502 = JCM 11969 (Tjmoutinho/Lactobacillus), a genome-scale metabolic model of Secundilactobacillus paracollinoides DSM 15502 = JCM 11969: 3 reactions and 3 genes.
The model file names no subsystems; reactions are grouped by the subsystem or pathway that their identifiers have in BiGG, VMH, KEGG or MetaCyc, so a group may be only a fragment of its pathway.

1. rxn03366, EC 1.2.1.-
   H2O + NADP + 5-(2'-Formylethyl)-4,6-dihydroxypicolinate <-> NADPH + 2 H+ + 5-(2'-Carboxyethyl)-4,6-dihydroxypicolinate  (cytosol)
   Genes: 1423785_._3_._peg_._815 or 1423785_._3_._peg_._816

2. rxn03365, EC 1.2.1.-
   H2O + NAD + 5-(2'-Formylethyl)-4,6-dihydroxypicolinate <-> NADH + 2 H+ + 5-(2'-Carboxyethyl)-4,6-dihydroxypicolinate  (cytosol)
   Genes: 1423785_._3_._peg_._815 or 1423785_._3_._peg_._816

3. Indole-3-acetamide amidohydrolase, EC 3.5.1.4
   H2O + Indole-3-acetamide -> NH3 + Indoleacetate  (cytosol)
   Genes: 1423785_._3_._peg_._2915

Genes: 1423785_._3_._peg_._815, 1423785_._3_._peg_._816, 1423785_._3_._peg_._2915

Subsystem: Tryptophan metabolism